One subsystem of 2702.462 (emmamglass/bacterialvaginosis_interactions), a genome-scale metabolic model of Gardnerella vaginalis: 11 reactions and 11 genes.
The model file names no subsystems; reactions are grouped by the subsystem or pathway that their identifiers have in BiGG, VMH, KEGG or MetaCyc, so a group may be only a fragment of its pathway.
Gene identifiers with a prefix, such as bbf:BBB_1512, appear to be sequence matches in KEGG and can belong to other species.

1. chitobiose N-acetylglucosaminohydrolase, EC 3.2.1.52
   Chitobiose + H2O ⇌ 2 N-Acetyl-beta-D-glucosamine  (cytosol)
   Genes: bbf:BBB_1512 or vig:BKP57_05100 or rim:ROI_35740

2. N-Acetyl-D-glucosamine 6-phosphate 2-epimerase, EC 5.1.3.9
   N-Acetyl-D-glucosamine 6-phosphate ⇌ N-Acetylmannosamine 6-phosphate  (cytosol)
   Genes: gvg:HMPREF0421_20175

3. Udp-4-Deoxy-4-Formamido-L-Arabinose:Undecaprenyl-Phosphate 4-Deoxy-4-Formamido-L-Arabinosyltransferase, EC 2.4.2.-, 2.7.8.30
   UDP-L-Ara4FN + H+ + Undecaprenylphosphate ⇌ Undecaprenyl phosphate alpha-L-Ara4FN + UDP  (cytosol)
   Genes: dao:Desac_2864

4. UDP-N-acetylmuramate:NADP+ oxidoreductase, EC 1.1.1.158, 1.3.1.98
   UDP-MurNAc + NADP ⇌ NADPH + H+ + UDP-N-acetylglucosamine enolpyruvate  (cytosol)
   Genes: gva:HMPREF0424_0240

5. UDP-N-acetylmuramate:NADP+ oxidoreductase, EC 1.1.1.158, 1.3.1.98
   UDP-MurNAc + NAD ⇌ NADH + H+ + UDP-N-acetylglucosamine enolpyruvate  (cytosol)
   Genes: gva:HMPREF0424_0240

6. N-Acetyl-D-glucosamine-6-phosphate amidohydrolase, EC 3.5.1.25
   H2O + N-Acetyl-D-glucosamine 6-phosphate ⇌ Acetate + D-Glucosamine phosphate  (cytosol)
   Genes: gvg:HMPREF0421_20182

7. Phosphoglucosamine Mutase, EC 5.4.2.10
   D-Glucosamine phosphate ⇌ D-Glucosamine1-phosphate  (cytosol)
   Genes: gva:HMPREF0424_1148

8. Glucosamine-1-Phosphate N-Acetyltransferase, EC 2.3.1.157
   D-Glucosamine1-phosphate + Acetyl-CoA → CoA + H+ + N-Acetyl-D-glucosamine1-phosphate  (cytosol)
   Genes: gva:HMPREF0424_1013

9. Udp-N-Acetylglucosamine Diphosphorylase, EC 2.7.7.23
   N-Acetyl-D-glucosamine1-phosphate + UTP ⇌ UDP-N-acetylglucosamine + PPi  (cytosol)
   Genes: gva:HMPREF0424_1013

10. Phosphoenolpyruvate:Udp-N-Acetyl-D-Glucosamine 1-Carboxyvinyl-Transferase, EC 2.5.1.7
   UDP-N-acetylglucosamine + Phosphoenolpyruvate → UDP-N-acetylglucosamine enolpyruvate + Phosphate  (cytosol)
   Genes: gva:HMPREF0424_0206

11. D-Glucosamine-6-Phosphate Aminohydrolase (Ketol Isomerizing), EC 3.5.99.6
   H2O + D-Glucosamine phosphate ⇌ NH3 + 6-O-phosphonato-beta-D-fructofuranose  (cytosol)
   Genes: gvh:HMPREF9231_0060

Genes: bbf:BBB_1512, vig:BKP57_05100, rim:ROI_35740, gvg:HMPREF0421_20175, gva:HMPREF0424_1013, dao:Desac_2864, gva:HMPREF0424_0206, gva:HMPREF0424_0240, gva:HMPREF0424_1148, gvh:HMPREF9231_0060, gvg:HMPREF0421_20182

Subsystem: Amino sugar and nucleotide sugar metabolism